A KEGG organism pathway
Organism: Pseudomonas putida NBRC 14164 (Prokaryotes > Bacteria > other Gammaproteobacteria > Pseudomonas)
Genes are placed on KEGG's reference pathway by orthology. The organism may not use every step.

Reactions:
- Homogentisate => 4-Maleylacetoacetate. Homogentisate + Oxygen <=> 4-Maleylacetoacetate (R02519, EC 1.13.11.5). Catalysed by homogentisate 1,2-dioxygenase: hmgA (PP4_07400).
- 4-Maleylacetoacetate <=> 4-Fumarylacetoacetate (R03181, EC 5.2.1.2). Catalysed by maleylacetoacetate isomerase: maiA (PP4_07420).
- 4-Fumarylacetoacetate => Fumarate + Acetoacetate. Acetoacetate + Fumarate <=> 4-Fumarylacetoacetate + H2O (R01364, EC 3.7.1.2). Catalysed by fumarylacetoacetase: fahA (PP4_07410).
- Acrylamide => Acrylic acid. Acrylic acid + Ammonia <=> Acrylamide + H2O (R05551, EC 3.5.1.4). Catalysed by amidase: PP4_24780, PP4_27220, PP4_28770.
- Phenylacetaldehyde => Phenylacetic acid. Phenylacetaldehyde + NAD+ + H2O <=> Phenylacetic acid + NADH + H+ (R02536, EC 1.2.1.39). Catalysed by phenylacetaldehyde dehydrogenase: feaB (PP4_18840), peaE (PP4_23950), peaE (PP4_31370).
- 2-Phenylacetamide => Phenylacetic acid. 2-Phenylacetamide + H2O <=> Phenylacetic acid + Ammonia (R02540, EC 3.5.1.4). Catalysed by amidase: PP4_24780, PP4_27220, PP4_28770.
- Phenylacetonitrile => Phenylacetic acid. Phenylacetonitrile + 2 H2O <=> Phenylacetic acid + Ammonia (R07855, EC 3.5.5.1). Catalysed by nitrilase: PP4_48150.

Other genes on the map:
- PP4_26910: putative CoA-transferase beta subunit [K28229; EC 4.1.-.-]

This pathway is Styrene degradation - Pseudomonas putida NBRC 14164.
KEGG pathway ppun00643
Class: Metabolism > Xenobiotics biodegradation and metabolism
